Biosynthesis of secondary metabolites - Rathayibacter toxicus WAC3373 (part 2 of 2)
KEGG pathway rtc01110
Organism: Rathayibacter toxicus WAC3373 (Prokaryotes > Bacteria > Actinomycetota > Rathayibacter)
Genes are placed on KEGG's reference pathway by orthology. The organism may not use every step.

[Further reactions]
* Acetate <=> Acetyl-CoA. ATP + Acetate + CoA <=> AMP + Diphosphate + Acetyl-CoA (R00235, EC 6.2.1.1). Catalysed by acetyl-CoA synthetase: APU90_05305, APU90_07690.
* Propanoyl-CoA + Acetyl-CoA <=> 2-Methylacetoacetyl-CoA. Propanoyl-CoA + Acetyl-CoA <=> CoA + 2-Methylacetoacetyl-CoA (R00927, EC 2.3.1.16). Catalysed by acetyl-CoA acyltransferase: APU90_00165.
* cis-beta-D-Glucosyl-2-hydroxycinnamate <=> cis-2-Hydroxycinnamate. cis-beta-D-Glucosyl-2-hydroxycinnamate + H2O <=> cis-2-Hydroxycinnamate + D-Glucose (R04998, EC 3.2.1.21). Catalysed by beta-glucosidase: APU90_04085.
* Malonyl-CoA <=> Dodecanoyl-[acyl-carrier protein]. Malonyl-CoA + Acetyl-CoA <=> Dodecanoyl-[acyl-carrier protein] (R11671). Catalysed by 3-oxoacyl-[acyl-carrier protein] reductase: APU90_00085, APU90_10475; [acyl-carrier-protein] S-malonyltransferase: APU90_01075.
* L-Aspartate <=> Oxaloacetate. L-Aspartate + 2-Oxoglutarate <=> Oxaloacetate + L-Glutamate (R00355, EC 2.6.1.1). Catalysed by aspartate aminotransferase: APU90_07315.
* Pyruvate <=> Phosphoenolpyruvate. ATP + Pyruvate <=> ADP + Phosphoenolpyruvate (R00200, EC 2.7.1.40). Catalysed by pyruvate kinase: APU90_10140.
* Pyruvate <=> Acetyl-CoA. Pyruvate + CoA + NAD+ <=> Acetyl-CoA + CO2 + NADH + H+ (R00209, EC 1.2.1.104). Catalysed by pyruvate dehydrogenase E1 component: APU90_01065; dihydrolipoyl dehydrogenase: APU90_00260, APU90_05990; pyruvate dehydrogenase E2 component (dihydrolipoyllysine-residue acetyltransferase): APU90_00265.
* Oxaloacetate <=> Phosphoenolpyruvate. GTP + Oxaloacetate <=> GDP + Phosphoenolpyruvate + CO2 (R00431, EC 4.1.1.32). Catalysed by phosphoenolpyruvate carboxykinase (GTP): APU90_07975.
* Oxaloacetate <=> Phosphoenolpyruvate. ITP + Oxaloacetate <=> IDP + Phosphoenolpyruvate + CO2 (R00726, EC 4.1.1.32). Catalysed by phosphoenolpyruvate carboxykinase (GTP): APU90_07975.
* L-Tyrosine <=> 3-(4-Hydroxyphenyl)pyruvate. L-Tyrosine + 2-Oxoglutarate <=> 3-(4-Hydroxyphenyl)pyruvate + L-Glutamate (R00734, EC 2.6.1.1, 2.6.1.9). Catalysed by aspartate aminotransferase: APU90_07315; histidinol-phosphate aminotransferase: APU90_00545, APU90_01935, APU90_04910.
* Isopentenyl diphosphate + Geranyl diphosphate <=> 2-cis,6-trans-Farnesyl diphosphate. Geranyl diphosphate + Isopentenyl diphosphate <=> 2-cis,6-trans-Farnesyl diphosphate + Diphosphate (R08528, EC 2.5.1.68). Catalysed by short-chain Z-isoprenyl diphosphate synthase: APU90_08775.
* Dimethylallyl diphosphate <=> tRNA containing 6-isopentenyladenosine. Dimethylallyl diphosphate + tRNA adenine <=> Diphosphate + tRNA containing 6-isopentenyladenosine (R01122, EC 2.5.1.75). Catalysed by tRNA dimethylallyltransferase: APU90_01975.
* Dimethylallyl diphosphate <=> 1-Hydroxy-2-methyl-2-butenyl 4-diphosphate. Dimethylallyl diphosphate + 2 Oxidized ferredoxin + H2O <=> 1-Hydroxy-2-methyl-2-butenyl 4-diphosphate + 2 Reduced ferredoxin + 2 H+ (R08210, EC 1.17.7.4). Catalysed by 4-hydroxy-3-methylbut-2-en-1-yl diphosphate reductase: APU90_08815.
* Menaquinone <=> Menaquinol. Menaquinone + H+ + NADH <=> Menaquinol + NAD+ (R02964, EC 1.6.5.2). Catalysed by NAD(P)H dehydrogenase (quinone): APU90_05885.
* Phylloquinol <=> Phylloquinone. Phylloquinone + NADH + H+ <=> Phylloquinol + NAD+ (R03816, EC 1.6.5.2). Catalysed by NAD(P)H dehydrogenase (quinone): APU90_05885.
* 2-Oxoglutarate <=> Succinyl-CoA. 2-Oxoglutarate + CoA + NAD+ <=> Succinyl-CoA + CO2 + NADH + H+ (R08549, EC 1.2.1.105). Catalysed by dihydrolipoyl dehydrogenase: APU90_00260, APU90_05990; multifunctional 2-oxoglutarate metabolism enzyme: kgd (APU90_08600).
* L-Glutamate <=> 2-Oxoglutarate. 2 L-Glutamate + NADP+ <=> L-Glutamine + 2-Oxoglutarate + NADPH + H+ (R00114, EC 1.4.1.13). Catalysed by glutamate synthase (NADPH) large chain: APU90_10130; glutamate synthase (NADPH) small chain: gltD (APU90_10135).
* L-Glutamate <=> L-Glutamyl 5-phosphate. ATP + L-Glutamate <=> ADP + L-Glutamyl 5-phosphate (R00239, EC 2.7.2.11). Catalysed by glutamate 5-kinase: APU90_10590.
* L-Glutamate <=> N-Acetyl-L-glutamate. Acetyl-CoA + L-Glutamate <=> CoA + N-Acetyl-L-glutamate (R00259, EC 2.3.1.1). Catalysed by amino-acid N-acetyltransferase: APU90_06740; glutamate N-acetyltransferase / amino-acid N-acetyltransferase: APU90_01870.
* N-Acetyl-L-glutamate <=> N-Acetyl-L-glutamate 5-phosphate. ATP + N-Acetyl-L-glutamate <=> ADP + N-Acetyl-L-glutamate 5-phosphate (R02649, EC 2.7.2.8). Catalysed by acetylglutamate kinase: APU90_01865.
* Uroporphyrinogen I <=> Coproporphyrinogen I. Uroporphyrinogen I <=> Coproporphyrinogen I + 4 CO2 (R04972, EC 4.1.1.37). Catalysed by uroporphyrinogen decarboxylase: APU90_04510.
* Coproporphyrinogen III <=> Coproporphyrin III. Coproporphyrinogen III + 3 Oxygen <=> Coproporphyrin III + 3 Hydrogen peroxide (R04178, EC 1.3.3.15). Catalysed by protoporphyrinogen/coproporphyrinogen III oxidase: APU90_04505.
* Heme <=> Heme O. Heme + H2O + trans,trans-Farnesyl diphosphate <=> Heme O + Diphosphate (R07411, EC 2.5.1.141). Catalysed by heme o synthase: APU90_10355.
* Heme <=> Biliverdin. Heme + 6 Reduced ferredoxin + 3 Oxygen + 6 H+ <=> Biliverdin + Fe2+ + CO + 6 Oxidized ferredoxin + 3 H2O (R11579, EC 1.14.15.20). Catalysed by heme oxygenase (biliverdin-producing, ferredoxin): APU90_04655.
* 3-Phospho-D-glycerate <=> 3-Phospho-D-glyceroyl phosphate. ATP + 3-Phospho-D-glycerate <=> ADP + 3-Phospho-D-glyceroyl phosphate (R01512, EC 2.7.2.3). Catalysed by phosphoglycerate kinase: pgk (APU90_10305).
* 3-Phospho-D-glycerate <=> 3-Phosphonooxypyruvate. 3-Phospho-D-glycerate + NAD+ <=> 3-Phosphonooxypyruvate + NADH + H+ (R01513, EC 1.1.1.95). Catalysed by D-3-phosphoglycerate dehydrogenase / 2-oxoglutarate reductase: APU90_02310.
* L-Serine <=> Pyruvate. L-Serine <=> Pyruvate + Ammonia (R00220, EC 4.3.1.17, 4.3.1.19). Catalysed by L-serine dehydratase: APU90_02840; threonine dehydratase: APU90_08745.
* L-Serine <=> O-Phospho-L-serine. O-Phospho-L-serine + H2O <=> L-Serine + Orthophosphate (R00582, EC 3.1.3.3). Catalysed by phosphoserine phosphatase: APU90_06780, APU90_10480.
* O-Phospho-L-serine <=> 3-Phosphonooxypyruvate. O-Phospho-L-serine + 2-Oxoglutarate <=> 3-Phosphonooxypyruvate + L-Glutamate (R04173, EC 2.6.1.52). Catalysed by phosphoserine aminotransferase: APU90_03085.
* L-Serine <=> L-Cysteine. L-Serine + Hydrogen sulfide <=> L-Cysteine + H2O (R00891, EC 4.2.1.22). Catalysed by cystathionine beta-synthase: APU90_07460.
* L-Serine <=> L-Cystathionine. L-Serine + L-Homocysteine <=> L-Cystathionine + H2O (R01290, EC 4.2.1.22). Catalysed by cystathionine beta-synthase: APU90_07460.
* 2-(2'-Methylthio)ethylmalic acid <=> 3-(2'-Methylthio)ethylmalic acid (R08620, EC 4.2.1.170). Catalysed by 3-isopropylmalate/(R)-2-methylmalate dehydratase large subunit: APU90_09465.
* 2-Oxo-5-methylthiopentanoic acid <=> Homomethionine. 2-Oxo-5-methylthiopentanoic acid + L-Amino acid <=> Homomethionine + 2-Oxo acid (R08622, EC 2.6.1.-). Catalysed by branched-chain amino acid aminotransferase: APU90_02275.
* L-Homocysteine <=> L-Methionine. 5-Methyltetrahydropteroyltri-L-glutamate + L-Homocysteine <=> Tetrahydropteroyltri-L-glutamate + L-Methionine (R04405, EC 2.1.1.14). Catalysed by 5-methyltetrahydropteroyltriglutamate--homocysteine methyltransferase: APU90_01950.
* 2-Phospho-D-glycerate <=> Phosphoenolpyruvate. 2-Phospho-D-glycerate <=> Phosphoenolpyruvate + H2O (R00658, EC 4.2.1.11). Catalysed by enolase 1/2/3: eno (APU90_02725).
* 2-Phospho-D-glycerate <=> 3-Phospho-D-glycerate (R01518, EC 5.4.2.11). Catalysed by 2,3-bisphosphoglycerate-dependent phosphoglycerate mutase: APU90_03205.
* Ammonia <=> L-Glutamine. L-Glutamine + H2O <=> L-Glutamate + Ammonia (R00256, EC 3.5.1.2, 6.3.5.5). Catalysed by carbamoyl-phosphate synthase large subunit: carB; carbamoyl-phosphate synthase small subunit: APU90_10025; phosphoribosylformylglycinamidine synthase subunit PurQ / glutaminase: APU90_06260.
* L-Proline <=> (S)-1-Pyrroline-5-carboxylate. L-Proline + NAD+ <=> (S)-1-Pyrroline-5-carboxylate + NADH + H+ (R01248, EC 1.5.1.2). Catalysed by pyrroline-5-carboxylate reductase: APU90_07005.
* L-Proline <=> (S)-1-Pyrroline-5-carboxylate. L-Proline + NADP+ <=> (S)-1-Pyrroline-5-carboxylate + NADPH + H+ (R01251, EC 1.5.1.2). Catalysed by pyrroline-5-carboxylate reductase: APU90_07005.
* L-Proline <=> (S)-1-Pyrroline-5-carboxylate. L-Proline + Quinone <=> (S)-1-Pyrroline-5-carboxylate + Hydroquinone (R01253, EC 1.5.5.2). Catalysed by RHH-type transcriptional regulator, proline utilization regulon repressor / proline dehydrogenase / delta 1-pyrroline-5-carboxylate dehydrogenase: APU90_04420, APU90_04850.
* ATP + Glycerol <=> ADP + sn-Glycerol 3-phosphate (R00847, EC 2.7.1.30). Catalysed by glycerol kinase: glpK (APU90_08005).
* Links sn-Glycerol 3-phosphate and Glycerol. sn-Glycerol 3-phosphate + H2O <=> Glycerol + Orthophosphate (R00841, EC 3.1.3.21). Catalysed by glycerol-1-phosphatase: APU90_06300.
* Phosphatidate <=> CDP-diacylglycerol. CTP + Phosphatidate <=> Diphosphate + CDP-diacylglycerol (R01799, EC 2.7.7.41). Catalysed by phosphatidate cytidylyltransferase: APU90_00765.
* Phosphatidate <=> 1-Acyl-sn-glycerol 3-phosphate. Phosphatidate + CoA <=> 1-Acyl-sn-glycerol 3-phosphate + Acyl-CoA (R02241, EC 2.3.1.51). Catalysed by 1-acyl-sn-glycerol-3-phosphate acyltransferase: APU90_01545, APU90_09245, APU90_09480.
* 1,2-Diacyl-sn-glycerol <=> Phosphatidate. ATP + 1,2-Diacyl-sn-glycerol <=> ADP + Phosphatidate (R02240, EC 2.7.1.107). Catalysed by diacylglycerol kinase (ATP): APU90_06635.
* ADP <=> ATP. ATP + NDP <=> ADP + Nucleoside triphosphate (R00331, EC 2.7.4.6). Catalysed by nucleoside-diphosphate kinase: APU90_00385.
* L-Glutamate 5-semialdehyde <=> L-Glutamyl 5-phosphate. L-Glutamate 5-semialdehyde + Orthophosphate + NADP+ <=> L-Glutamyl 5-phosphate + NADPH + H+ (R03313, EC 1.2.1.41). Catalysed by glutamate-5-semialdehyde dehydrogenase: APU90_00355.
* N-Acetyl-L-glutamate 5-semialdehyde <=> N-Acetyl-L-glutamate 5-phosphate. N-Acetyl-L-glutamate 5-semialdehyde + Orthophosphate + NADP+ <=> N-Acetyl-L-glutamate 5-phosphate + NADPH + H+ (R03443, EC 1.2.1.38). Catalysed by N-acetyl-gamma-glutamyl-phosphate reductase: APU90_01875.
* sn-Glycerol 3-phosphate <=> Glycerone phosphate. sn-Glycerol 3-phosphate + NAD+ <=> Glycerone phosphate + NADH + H+ (R00842, EC 1.1.1.94). Catalysed by glycerol-3-phosphate dehydrogenase (NAD(P)+): APU90_09485.
* sn-Glycerol 3-phosphate <=> Glycerone phosphate. sn-Glycerol 3-phosphate + NADP+ <=> Glycerone phosphate + NADPH + H+ (R00844, EC 1.1.1.94). Catalysed by glycerol-3-phosphate dehydrogenase (NAD(P)+): APU90_09485.
* sn-Glycerol 3-phosphate <=> Glycerone phosphate. sn-Glycerol 3-phosphate + FAD <=> Glycerone phosphate + FADH2 (R00848, EC 1.1.5.3). Catalysed by glycerol-3-phosphate dehydrogenase: APU90_07995.
* D-Ribulose 5-phosphate <=> D-Xylulose 5-phosphate (R01529, EC 5.1.3.1). Catalysed by ribulose-phosphate 3-epimerase: APU90_10075.
* 2-Polyprenyl-6-methoxy-1,4-benzoquinone <=> 2-Polyprenyl-3-methyl-6-methoxy-1,4-benzoquinone. 2-Polyprenyl-6-methoxy-1,4-benzoquinone + S-Adenosyl-L-methionine <=> 2-Polyprenyl-3-methyl-6-methoxy-1,4-benzoquinone + S-Adenosyl-L-homocysteine (R08774). Catalysed by demethylmenaquinone methyltransferase / 2-methoxy-6-polyprenyl-1,4-benzoquinol methylase: APU90_07185.
* D-Fructose 6-phosphate <=> D-Fructose 1,6-bisphosphate. ATP + D-Fructose 6-phosphate <=> ADP + D-Fructose 1,6-bisphosphate (R00756, EC 2.7.1.11). Catalysed by ATP-dependent phosphofructokinase / diphosphate-dependent phosphofructokinase: APU90_04430.
* D-Fructose 1,6-bisphosphate <=> Glycerone phosphate + D-Glyceraldehyde 3-phosphate (R01068, EC 4.1.2.13). Catalysed by fructose-bisphosphate aldolase, class II: APU90_08825.
* D-Glyceraldehyde 3-phosphate <=> Glycerone phosphate (R01015, EC 5.3.1.1). Catalysed by triosephosphate isomerase (TIM): APU90_10310.
* D-Glyceraldehyde 3-phosphate <=> 3-Phospho-D-glyceroyl phosphate. D-Glyceraldehyde 3-phosphate + Orthophosphate + NAD+ <=> 3-Phospho-D-glyceroyl phosphate + NADH + H+ (R01061, EC 1.2.1.12). Catalysed by glyceraldehyde 3-phosphate dehydrogenase (phosphorylating): APU90_10300.
* D-Glyceraldehyde 3-phosphate + D-Fructose 6-phosphate <=> D-Erythrose 4-phosphate + D-Xylulose 5-phosphate. D-Fructose 6-phosphate + D-Glyceraldehyde 3-phosphate <=> D-Erythrose 4-phosphate + D-Xylulose 5-phosphate (R01067, EC 2.2.1.1). Catalysed by transketolase: APU90_10350.
* D-Glyceraldehyde 3-phosphate + Sedoheptulose 7-phosphate <=> D-Xylulose 5-phosphate + D-Ribose 5-phosphate. Sedoheptulose 7-phosphate + D-Glyceraldehyde 3-phosphate <=> D-Ribose 5-phosphate + D-Xylulose 5-phosphate (R01641, EC 2.2.1.1). Catalysed by transketolase: APU90_10350.
* D-Ribose 5-phosphate <=> 5-Phospho-alpha-D-ribose 1-diphosphate. ATP + D-Ribose 5-phosphate <=> AMP + 5-Phospho-alpha-D-ribose 1-diphosphate (R01049, EC 2.7.6.1). Catalysed by ribose-phosphate pyrophosphokinase: APU90_02765, APU90_06785.
* D-Ribose 5-phosphate <=> D-Ribulose 5-phosphate (R01056, EC 5.3.1.6). Catalysed by ribose 5-phosphate isomerase B: APU90_00480.
* D-Glyceraldehyde 3-phosphate + Sedoheptulose 7-phosphate <=> D-Erythrose 4-phosphate + D-Fructose 6-phosphate. Sedoheptulose 7-phosphate + D-Glyceraldehyde 3-phosphate <=> D-Erythrose 4-phosphate + D-Fructose 6-phosphate (R08575, EC 2.2.1.2). Catalysed by transaldolase: APU90_10345.
* D-Fructose 6-phosphate <=> D-Fructose 1,6-bisphosphate. D-Fructose 1,6-bisphosphate + H2O <=> D-Fructose 6-phosphate + Orthophosphate (R00762, EC 3.1.3.11). Catalysed by fructose-1,6-bisphosphatase II: glpX (APU90_08830).
* D-Fructose 6-phosphate <=> D-Fructose 1,6-bisphosphate. Diphosphate + D-Fructose 6-phosphate <=> Orthophosphate + D-Fructose 1,6-bisphosphate (R00764, EC 2.7.1.90). Catalysed by ATP-dependent phosphofructokinase / diphosphate-dependent phosphofructokinase: APU90_04430.
* L-2-Aminoadipate <=> 2-Oxoadipate. L-2-Aminoadipate + 2-Oxoglutarate <=> 2-Oxoadipate + L-Glutamate (R01939, EC 2.6.1.39). Catalysed by 2-aminoadipate transaminase: APU90_05505.
* 2-Oxoadipate <=> Glutaryl-CoA. 2-Oxoadipate + CoA + NAD+ <=> Glutaryl-CoA + CO2 + NADH + H+ (R01933, EC 1.2.1.-). Catalysed by dihydrolipoyl dehydrogenase: APU90_00260, APU90_05990.
* Glutaryl-CoA <=> Crotonoyl-CoA. Glutaryl-CoA + Electron-transferring flavoprotein <=> Crotonoyl-CoA + Reduced electron-transferring flavoprotein + CO2 (R02488, EC 1.3.8.6). Catalysed by glutaryl-CoA dehydrogenase: APU90_08305.
* Indole <=> L-Tryptophan. L-Serine + Indole <=> L-Tryptophan + H2O (R00674, EC 4.2.1.20). Catalysed by tryptophan synthase alpha chain: APU90_10120; tryptophan synthase beta chain: APU90_10115.
* Propanoyl-CoA <=> (S)-Methylmalonyl-CoA. ATP + Propanoyl-CoA + HCO3- <=> ADP + Orthophosphate + (S)-Methylmalonyl-CoA (R01859, EC 6.4.1.3). Catalysed by propionyl-CoA carboxylase beta subunit: APU90_08165; acetyl-CoA/propionyl-CoA/long-chain acyl-CoA carboxylase, biotin carboxylase, biotin carboxyl carrier protein: APU90_08140.
* Prephenate <=> 3-(4-Hydroxyphenyl)pyruvate. Prephenate + NAD+ <=> 3-(4-Hydroxyphenyl)pyruvate + CO2 + NADH + H+ (R01728, EC 1.3.1.12). Catalysed by prephenate dehydrogenase: APU90_01760.
* Isocitrate <=> Oxalosuccinate. Isocitrate + NADP+ <=> Oxalosuccinate + NADPH + H+ (R01899, EC 1.1.1.42). Catalysed by isocitrate dehydrogenase: APU90_03365.
* Oxalosuccinate <=> 2-Oxoglutarate. Oxalosuccinate <=> 2-Oxoglutarate + CO2 (R00268, EC 1.1.1.42). Catalysed by isocitrate dehydrogenase: APU90_03365.
* (S)-Malate <=> Oxaloacetate. (S)-Malate + Quinone <=> Oxaloacetate + Hydroquinone (R00361, EC 1.1.5.4). Catalysed by malate dehydrogenase (quinone): APU90_07630.
* (S)-Malate <=> Fumarate. (S)-Malate <=> Fumarate + H2O (R01082, EC 4.2.1.2). Catalysed by fumarate hydratase, class II: aspA (APU90_08790).
* D-Glucose 1-phosphate <=> alpha-D-Glucose 6-phosphate (R00959, EC 5.4.2.2). Catalysed by phosphoglucomutase: APU90_04035.
* alpha-D-Glucose 6-phosphate <=> beta-D-Glucose 6-phosphate (R02739, EC 5.3.1.9). Catalysed by glucose-6-phosphate isomerase: APU90_10340.
* beta-D-Glucose 6-phosphate <=> D-Glucono-1,5-lactone 6-phosphate. beta-D-Glucose 6-phosphate + NADP+ <=> D-Glucono-1,5-lactone 6-phosphate + NADPH + H+ (R02736, EC 1.1.1.363, 1.1.1.49). Catalysed by glucose-6-phosphate 1-dehydrogenase: APU90_01590, APU90_02370, APU90_10335.
* D-Glucono-1,5-lactone 6-phosphate <=> 6-Phospho-D-gluconate. D-Glucono-1,5-lactone 6-phosphate + H2O <=> 6-Phospho-D-gluconate (R02035, EC 3.1.1.31). Catalysed by 6-phosphogluconolactonase: APU90_10325.
* 6-Phospho-D-gluconate <=> D-Ribulose 5-phosphate. 6-Phospho-D-gluconate + NADP+ <=> D-Ribulose 5-phosphate + CO2 + NADPH + H+ (R01528, EC 1.1.1.44). Catalysed by 6-phosphogluconate dehydrogenase: APU90_02760, APU90_05565.
* 6-Phospho-D-gluconate <=> D-Ribulose 5-phosphate. 6-Phospho-D-gluconate + NAD+ <=> D-Ribulose 5-phosphate + CO2 + NADH + H+ (R10221, EC 1.1.1.343). Catalysed by 6-phosphogluconate dehydrogenase: APU90_02760, APU90_05565.
* beta-D-Glucose 6-phosphate <=> D-Glucono-1,5-lactone 6-phosphate. beta-D-Glucose 6-phosphate + NAD+ <=> D-Glucono-1,5-lactone 6-phosphate + NADH + H+ (R10907, EC 1.1.1.363). Catalysed by glucose-6-phosphate 1-dehydrogenase: APU90_01590, APU90_02370, APU90_10335.
* alpha-D-Glucose 6-phosphate <=> beta-D-Fructose 6-phosphate (R02740, EC 5.3.1.9). Catalysed by glucose-6-phosphate isomerase: APU90_10340.
* alpha-D-Glucose 6-phosphate <=> D-Fructose 6-phosphate (R13199, EC 5.3.1.9). Catalysed by glucose-6-phosphate isomerase: APU90_10340.
* D-Glucose 1-phosphate <=> D-Glucose 6-phosphate (R08639, EC 5.4.2.2). Catalysed by phosphoglucomutase: APU90_04035.
* D-Glucose 6-phosphate <=> D-Glucose. ATP + D-Glucose <=> ADP + D-Glucose 6-phosphate (R00299, EC 2.7.1.2). Catalysed by glucokinase: APU90_01550.
* D-Glucono-1,5-lactone <=> D-Gluconic acid. D-Glucono-1,5-lactone + H2O <=> D-Gluconic acid (R01519, EC 3.1.1.17). Catalysed by gluconolactonase: APU90_05360.
* D-Gluconic acid <=> 6-Phospho-D-gluconate. ATP + D-Gluconic acid <=> ADP + 6-Phospho-D-gluconate (R01737, EC 2.7.1.12). Catalysed by gluconokinase: APU90_01640.
* D-Glucose 6-phosphate <=> D-Fructose 6-phosphate (R00771, EC 5.3.1.9). Catalysed by glucose-6-phosphate isomerase: APU90_10340.
* 1D-myo-Inositol 3-phosphate <=> myo-Inositol. 1D-myo-Inositol 3-phosphate + H2O <=> myo-Inositol + Orthophosphate (R01187, EC 3.1.3.25). Catalysed by myo-inositol-1(or 4)-monophosphatase: APU90_07230.
* alpha,alpha-Trehalose <=> D-Glucose. alpha,alpha-Trehalose + Orthophosphate <=> D-Glucose + beta-D-Glucose 1-phosphate (R02727, EC 2.4.1.64). Catalysed by alpha,alpha-trehalose phosphorylase: APU90_06255.
* L-Homoserine <=> O-Succinyl-L-homoserine. Succinyl-CoA + L-Homoserine <=> CoA + O-Succinyl-L-homoserine (R01777, EC 2.3.1.46). Catalysed by homoserine O-acetyltransferase/O-succinyltransferase: APU90_08670.
* O-Succinyl-L-homoserine <=> Succinate + L-Cystathionine. O-Succinyl-L-homoserine + L-Cysteine <=> L-Cystathionine + Succinate (R03260, EC 2.5.1.48). Catalysed by cystathionine gamma-synthase: APU90_07465.
* Succinate <=> Succinyl-CoA. ATP + Succinate + CoA <=> ADP + Orthophosphate + Succinyl-CoA (R00405, EC 6.2.1.5). Catalysed by succinyl-CoA synthetase alpha subunit: APU90_03390; succinyl-CoA synthetase beta subunit: APU90_03395.
* Succinate <=> Fumarate. Quinone + Succinate <=> Hydroquinone + Fumarate (R02164, EC 1.3.5.1). Catalysed by succinate dehydrogenase flavoprotein subunit: APU90_08050; succinate dehydrogenase iron-sulfur subunit: APU90_08045; succinate dehydrogenase cytochrome b subunit: APU90_08060; succinate dehydrogenase membrane anchor subunit: APU90_08055.
* L-Threonine <=> 2-Oxobutanoate. L-Threonine <=> 2-Oxobutanoate + Ammonia (R00996, EC 4.3.1.19). Catalysed by threonine dehydratase: APU90_08745.
* Penicillin <=> Penicilloic acid. Penicillin + H2O <=> Penicilloic acid (R06363, EC 3.5.2.6). Catalysed by beta-lactamase class A: APU90_05895.
* Fe-coproporphyrin III <=> Coproporphyrin III. Fe-coproporphyrin III + 2 H+ <=> Coproporphyrin III + Fe2+ (R11329, EC 4.99.1.9). Catalysed by protoporphyrin/coproporphyrin ferrochelatase: APU90_04480.
* Aminofructose 6-phosphate <=> Iminoerythrose 4-phosphate. Aminofructose 6-phosphate + D-Ribose 5-phosphate <=> Iminoerythrose 4-phosphate + Sedoheptulose 7-phosphate (R06590, EC 2.2.1.1). Catalysed by transketolase: APU90_10350.
* AMP <=> ADP. ATP + AMP <=> 2 ADP (R00127, EC 2.7.4.3). Catalysed by adenylate kinase: APU90_03685, APU90_10180.
* IMP <=> 1-(5'-Phosphoribosyl)-5-formamido-4-imidazolecarboxamide. IMP + H2O <=> 1-(5'-Phosphoribosyl)-5-formamido-4-imidazolecarboxamide (R01127, EC 3.5.4.10). Catalysed by phosphoribosylaminoimidazolecarboxamide formyltransferase / IMP cyclohydrolase: purH (APU90_03375).
* IMP <=> Xanthosine 5'-phosphate. IMP + NAD+ + H2O <=> Xanthosine 5'-phosphate + NADH + H+ (R01130, EC 1.1.1.205). Catalysed by IMP dehydrogenase: APU90_03470, APU90_03475.
* Xanthosine 5'-phosphate <=> Xanthine. Xanthosine 5'-phosphate + Diphosphate <=> Xanthine + 5-Phospho-alpha-D-ribose 1-diphosphate (R02142, EC 2.4.2.8). Catalysed by hypoxanthine phosphoribosyltransferase: APU90_06630.
* Xanthosine 5'-phosphate <=> Xanthosine. Xanthosine 5'-phosphate + H2O <=> Xanthosine + Orthophosphate (R02719, EC 3.1.3.5). Catalysed by 5'-nucleotidase: APU90_06365; 5'-nucleotidase: APU90_06065.
* Xanthosine <=> Xanthine. Xanthosine + Orthophosphate <=> Xanthine + alpha-D-Ribose 1-phosphate (R02297, EC 2.4.2.1). Catalysed by purine-nucleoside phosphorylase: APU90_08120.
* L-Asparagine <=> L-Aspartate. L-Asparagine + H2O <=> L-Aspartate + Ammonia (R00485, EC 3.5.1.1). Catalysed by L-asparaginase: APU90_04870.
* 5-Phosphoribosylamine <=> 5-Phospho-alpha-D-ribose 1-diphosphate. 5-Phosphoribosylamine + Diphosphate + L-Glutamate <=> L-Glutamine + 5-Phospho-alpha-D-ribose 1-diphosphate + H2O (R01072, EC 2.4.2.14). Catalysed by amidophosphoribosyltransferase: APU90_06375.
* L-Leucine <=> 4-Methyl-2-oxopentanoate. L-Leucine + 2-Oxoglutarate <=> 4-Methyl-2-oxopentanoate + L-Glutamate (R01090, EC 2.6.1.42). Catalysed by branched-chain amino acid aminotransferase: APU90_02275.
* Butanoyl-CoA <=> Crotonoyl-CoA. Butanoyl-CoA + FAD <=> FADH2 + Crotonoyl-CoA (R01175, EC 1.3.3.6). Catalysed by acyl-CoA oxidase: APU90_06575.
* alpha-D-Glucose <=> beta-D-Glucose (R01602, EC 5.1.3.3). Catalysed by aldose 1-epimerase: APU90_03310.
* beta-D-Glucose <=> beta-D-Glucose 6-phosphate. ATP + beta-D-Glucose <=> ADP + beta-D-Glucose 6-phosphate (R01600, EC 2.7.1.2). Catalysed by glucokinase: APU90_01550.
* beta-D-Glucose <=> beta-D-Glucose 6-phosphate. Polyphosphate + beta-D-Glucose <=> Polyphosphate + beta-D-Glucose 6-phosphate (R02187, EC 2.7.1.63). Catalysed by polyphosphate glucokinase: APU90_00305, APU90_06950.
* Apo-[acyl-carrier protein] <=> Acyl-carrier protein. CoA + Apo-[acyl-carrier protein] <=> Adenosine 3',5'-bisphosphate + Acyl-carrier protein (R01625, EC 2.7.8.7). Catalysed by holo-[acyl-carrier protein] synthase: APU90_03545.
* alpha-D-Glucose <=> alpha-D-Glucose 6-phosphate. ATP + alpha-D-Glucose <=> ADP + alpha-D-Glucose 6-phosphate (R01786, EC 2.7.1.2). Catalysed by glucokinase: APU90_01550.
* alpha-D-Glucose <=> alpha-D-Glucose 6-phosphate. Polyphosphate + alpha-D-Glucose <=> Polyphosphate + alpha-D-Glucose 6-phosphate (R02189, EC 2.7.1.63). Catalysed by polyphosphate glucokinase: APU90_00305, APU90_06950.
* N-Acetylornithine <=> N-Acetyl-L-glutamate 5-semialdehyde. N-Acetylornithine + 2-Oxoglutarate <=> N-Acetyl-L-glutamate 5-semialdehyde + L-Glutamate (R02283, EC 2.6.1.11). Catalysed by acetylornithine/N-succinyldiaminopimelate aminotransferase: APU90_01860.
* Prunasin <=> Mandelonitrile. Prunasin + H2O <=> Mandelonitrile + D-Glucose (R02558, EC 3.2.1.21). Catalysed by beta-glucosidase: APU90_04085.
* Prunasin <=> Amygdalin. Prunasin + D-Glucose <=> Amygdalin + H2O (R02985, EC 3.2.1.21). Catalysed by beta-glucosidase: APU90_04085.
* Links (S)-2-Methylbutanoyl-CoA and CoA. (S)-2-Methylbutanoyl-CoA + Enzyme N6-(dihydrolipoyl)lysine <=> CoA + [Dihydrolipoyllysine-residue (2-methylpropanoyl)transferase] S-(2-methylbutanoyl)dihydrolipoyllysine (R03174, EC 2.3.1.168). Catalysed by 2-oxoisovalerate dehydrogenase E2 component (dihydrolipoyl transacylase): APU90_04895.
* 5-Phosphoribosylamine <=> 5'-Phosphoribosylglycinamide. ATP + 5-Phosphoribosylamine + Glycine <=> ADP + Orthophosphate + 5'-Phosphoribosylglycinamide (R04144, EC 6.3.4.13). Catalysed by phosphoribosylamine---glycine ligase: APU90_06355.
* 5'-Phosphoribosylglycinamide <=> 5'-Phosphoribosyl-N-formylglycinamide. 10-Formyltetrahydrofolate + 5'-Phosphoribosylglycinamide <=> Tetrahydrofolate + 5'-Phosphoribosyl-N-formylglycinamide (R04325, EC 2.1.2.2). Catalysed by phosphoribosylglycinamide formyltransferase 1: APU90_03380.
* 5'-Phosphoribosyl-N-formylglycinamide <=> 2-(Formamido)-N1-(5'-phosphoribosyl)acetamidine. ATP + 5'-Phosphoribosyl-N-formylglycinamide + L-Glutamine + H2O <=> ADP + Orthophosphate + 2-(Formamido)-N1-(5'-phosphoribosyl)acetamidine + L-Glutamate (R04463, EC 6.3.5.3). Catalysed by phosphoribosylformylglycinamidine synthase subunit PurS: APU90_06265; phosphoribosylformylglycinamidine synthase subunit PurQ / glutaminase: APU90_06260; phosphoribosylformylglycinamidine synthase subunit PurL: APU90_06235.
* 2-(Formamido)-N1-(5'-phosphoribosyl)acetamidine <=> Aminoimidazole ribotide. ATP + 2-(Formamido)-N1-(5'-phosphoribosyl)acetamidine <=> ADP + Orthophosphate + Aminoimidazole ribotide (R04208, EC 6.3.3.1). Catalysed by phosphoribosylformylglycinamidine cyclo-ligase: APU90_06380.
* Aminoimidazole ribotide <=> 5-Carboxyamino-1-(5-phospho-D-ribosyl)imidazole. ATP + Aminoimidazole ribotide + HCO3- <=> ADP + Orthophosphate + 5-Carboxyamino-1-(5-phospho-D-ribosyl)imidazole (R07404, EC 6.3.4.18). Catalysed by 5-(carboxyamino)imidazole ribonucleotide synthase: APU90_08180.
* 5-Carboxyamino-1-(5-phospho-D-ribosyl)imidazole <=> 1-(5-Phospho-D-ribosyl)-5-amino-4-imidazolecarboxylate (R07405, EC 5.4.99.18). Catalysed by 5-(carboxyamino)imidazole ribonucleotide mutase: APU90_08185.
* 1-(5'-Phosphoribosyl)-5-amino-4-(N-succinocarboxamide)-imidazole <=> 1-(5'-Phosphoribosyl)-5-amino-4-imidazolecarboxamide. 1-(5'-Phosphoribosyl)-5-amino-4-(N-succinocarboxamide)-imidazole <=> Fumarate + 1-(5'-Phosphoribosyl)-5-amino-4-imidazolecarboxamide (R04559, EC 4.3.2.2). Catalysed by adenylosuccinate lyase: APU90_04925.
* 1-(5'-Phosphoribosyl)-5-amino-4-imidazolecarboxamide <=> 1-(5'-Phosphoribosyl)-5-formamido-4-imidazolecarboxamide. 10-Formyltetrahydrofolate + 1-(5'-Phosphoribosyl)-5-amino-4-imidazolecarboxamide <=> Tetrahydrofolate + 1-(5'-Phosphoribosyl)-5-formamido-4-imidazolecarboxamide (R04560, EC 2.1.2.3). Catalysed by phosphoribosylaminoimidazolecarboxamide formyltransferase / IMP cyclohydrolase: purH.
* 2-Octaprenyl-6-methoxy-1,4-benzoquinone <=> 2-Octaprenyl-3-methyl-6-methoxy-1,4-benzoquinone. 2-Octaprenyl-6-methoxy-1,4-benzoquinone + S-Adenosyl-L-methionine <=> 2-Octaprenyl-3-methyl-6-methoxy-1,4-benzoquinone + S-Adenosyl-L-homocysteine (R04990). Catalysed by demethylmenaquinone methyltransferase / 2-methoxy-6-polyprenyl-1,4-benzoquinol methylase: APU90_07185.
* Very-long-chain acyl-CoA <=> Very-long-chain alpha-carboxyacyl-CoA. ATP + Very-long-chain acyl-CoA + HCO3- <=> ADP + Orthophosphate + Very-long-chain alpha-carboxyacyl-CoA (R13256, EC 6.4.1.-). Catalysed by acetyl-CoA/propionyl-CoA/long-chain acyl-CoA carboxylase, biotin carboxylase, biotin carboxyl carrier protein: APU90_08140; propionyl-CoA/long-chain acyl-CoA carboxylase carboxyl transferase subunit: APU90_08165.
* Bilirubin <=> Biliverdin. Bilirubin + Oxidised coenzyme F420-(gamma-Glu)n <=> Biliverdin + Reduced coenzyme F420-(gamma-Glu)n (R12481, EC 1.3.98.-). Catalysed by F420H(2)-dependent biliverdin reductase: APU90_07950.
* UDP-glucose <=> D-Glucose 1-phosphate. UTP + D-Glucose 1-phosphate <=> Diphosphate + UDP-glucose (R00289, EC 2.7.7.9). Catalysed by UTP--glucose-1-phosphate uridylyltransferase: APU90_02940.
* UDP-glucose <=> Amylose. UDP-glucose + Amylose <=> UDP + Amylose (R00292, EC 2.4.1.11). Catalysed by glycogen synthase: APU90_07470.
* D-Fructose <=> D-Fructose 6-phosphate. ATP + D-Fructose <=> ADP + D-Fructose 6-phosphate (R00760, EC 2.7.1.4). Catalysed by fructokinase: APU90_02990, APU90_08595.
* UDP-glucose <=> Sucrose 6'-phosphate. UDP-glucose + D-Fructose 6-phosphate <=> UDP + Sucrose 6'-phosphate (R00766, EC 2.4.1.14). Catalysed by sucrose-phosphate synthase: APU90_09710.
* Sucrose <=> D-Fructose. Sucrose + H2O <=> D-Fructose + D-Glucose (R00801, EC 3.2.1.20). Catalysed by alpha-glucosidase: APU90_07235.
* alpha,alpha'-Trehalose 6-phosphate <=> alpha,alpha-Trehalose. alpha,alpha'-Trehalose 6-phosphate + H2O <=> alpha,alpha-Trehalose + Orthophosphate (R02778, EC 3.1.3.12). Catalysed by trehalose 6-phosphate phosphatase: APU90_02345.
* (S)-3-Methyl-2-oxopentanoic acid + Enzyme N6-(lipoyl)lysine <=> [Dihydrolipoyllysine-residue (2-methylpropanoyl)transferase] S-(2-methylbutanoyl)dihydrolipoyllysine + CO2 (R04225, EC 1.2.4.4). Catalysed by 2-oxoisovalerate dehydrogenase E1 component subunit alpha: APU90_01735, APU90_04905; 2-oxoisovalerate dehydrogenase E1 component subunit beta: APU90_01730, APU90_04900.
* Enzyme N6-(dihydrolipoyl)lysine + NAD+ <=> Enzyme N6-(lipoyl)lysine + NADH + H+ (R07618, EC 1.8.1.4). Catalysed by dihydrolipoyl dehydrogenase: APU90_00260, APU90_05990.

[Modules complete in this genome]
* Valine/isoleucine biosynthesis, pyruvate => valine / 2-oxobutanoate => isoleucine (M00019)
* C10-C20 isoprenoid biosynthesis, bacteria (M00364)
* C10-C20 isoprenoid biosynthesis, archaea (M00365)
* Histidine biosynthesis, PRPP => histidine (M00026)
* Pantothenate biosynthesis, valine/L-aspartate => pantothenate (M00119)
* Threonine biosynthesis, aspartate => homoserine => threonine (M00018)
* C5 isoprenoid biosynthesis, non-mevalonate pathway (M00096)
* Leucine biosynthesis, 2-oxoisovalerate => 2-oxoisocaproate (M00432)
* dTDP-L-Rha biosynthesis, Glc-1P => dTDP-L-Rha (M00793)
